# Glycine, serine and threonine metabolism - Streptococcus suis 05ZYH33 (serotype 2)
KEGG pathway ssu00260
Organism: Streptococcus suis 05ZYH33 (serotype 2) (Prokaryotes > Bacteria > Bacilli > Streptococcus)
Genes are placed on KEGG's reference pathway by orthology. The organism may not use every step.
Class: Metabolism > Amino acid metabolism

Serine is derived from 3-phospho-D-glycerate, an intermediate of glycolysis, and glycine is derived from serine. Threonine is an essential amino acid, which animals cannot synthesize. In bacteria and plants, threonine is derived from aspartate.

Threonine biosynthesis, aspartate => homoserine => threonine (module M00018, complete in this genome)
Step 1: L-Aspartate => 4-Phospho-L-aspartate. ATP + L-Aspartate <=> ADP + 4-Phospho-L-aspartate (R00480, EC 2.7.2.4). Catalysed by aspartate kinase: SSU05_1811.
Step 2: 4-Phospho-L-aspartate => L-Aspartate 4-semialdehyde. L-Aspartate 4-semialdehyde + Orthophosphate + NADP+ <=> 4-Phospho-L-aspartate + NADPH + H+ (R02291, EC 1.2.1.11). Catalysed by aspartate-semialdehyde dehydrogenase: SSU05_0718.
Step 3: L-Aspartate 4-semialdehyde <=> L-Homoserine. L-Homoserine + NAD+ <=> L-Aspartate 4-semialdehyde + NADH + H+ (R01773, EC 1.1.1.3). Catalysed by homoserine dehydrogenase: SSU05_0801. Alternatively: L-Homoserine + NADP+ <=> L-Aspartate 4-semialdehyde + NADPH + H+ (R01775, EC 1.1.1.3). Catalysed by homoserine dehydrogenase: SSU05_0801.
Step 4: L-Homoserine => O-Phospho-L-homoserine. ATP + L-Homoserine <=> ADP + O-Phospho-L-homoserine (R01771, EC 2.7.1.39). Catalysed by homoserine kinase: SSU05_0803.
Step 5: O-Phospho-L-homoserine => L-Threonine. O-Phospho-L-homoserine + H2O <=> L-Threonine + Orthophosphate (R01466, EC 4.2.3.1). Catalysed by threonine synthase: SSU05_0281.

Serine biosynthesis, glycerate-3P => serine (module M00020, complete in this genome)
Step 1: 3-Phospho-D-glycerate <=> 3-Phosphonooxypyruvate. 3-Phospho-D-glycerate + NAD+ <=> 3-Phosphonooxypyruvate + NADH + H+ (R01513, EC 1.1.1.95). Catalysed by D-3-phosphoglycerate dehydrogenase / 2-oxoglutarate reductase: SSU05_0667.
Step 2: 3-Phosphonooxypyruvate <=> O-Phospho-L-serine. O-Phospho-L-serine + 2-Oxoglutarate <=> 3-Phosphonooxypyruvate + L-Glutamate (R04173, EC 2.6.1.52). Catalysed by phosphoserine aminotransferase: SSU05_0665.
Step 3: O-Phospho-L-serine => L-Serine. O-Phospho-L-serine + H2O <=> L-Serine + Orthophosphate (R00582, EC 3.1.3.3). Catalysed by phosphoserine phosphatase: SSU05_1508.

Further reactions
Glycine <=> L-Serine. 5,10-Methylenetetrahydrofolate + Glycine + H2O <=> Tetrahydrofolate + L-Serine (R00945, EC 2.1.2.1). Catalysed by glycine hydroxymethyltransferase: SSU05_0852.
L-Serine => Pyruvate. L-Serine <=> Pyruvate + Ammonia (R00220, EC 4.3.1.17, 4.3.1.19). Catalysed by L-serine dehydratase: SSU05_2171, SSU05_2172; threonine dehydratase: SSU05_1885.
Dihydrolipoylprotein => Lipoylprotein. Dihydrolipoylprotein + NAD+ <=> Lipoylprotein + NADH + H+ (R03815, EC 1.8.1.4). Catalysed by dihydrolipoyl dehydrogenase: SSU05_1838.
L-Threonine <=> Glycine. L-Threonine <=> Glycine + Acetaldehyde (R00751, EC 4.1.2.48). Catalysed by threonine aldolase: SSU05_0774.
Glycine <=> L-Allothreonine. L-Allothreonine <=> Glycine + Acetaldehyde (R06171, EC 4.1.2.48). Catalysed by threonine aldolase: SSU05_0774.
L-Allothreonine => L-2-Amino-3-oxobutanoic acid. L-Allothreonine + NADP+ <=> L-2-Amino-3-oxobutanoic acid + NADPH + H+ (R10851, EC 1.1.1.381). Catalysed by 3-hydroxy acid dehydrogenase / malonic semialdehyde reductase: SSU05_0855.
L-Threonine => 2-Oxobutanoate. L-Threonine <=> 2-Oxobutanoate + Ammonia (R00996, EC 4.3.1.19). Catalysed by threonine dehydratase: SSU05_1885.
D-Glycerate => 2-Phospho-D-glycerate. D-Glycerate + ATP <=> 2-Phospho-D-glycerate + ADP (R08572, EC 2.7.1.165). Catalysed by glycerate 2-kinase: SSU05_1505.
2-Phospho-D-glycerate <=> 3-Phospho-D-glycerate (R01518, EC 5.4.2.11). Catalysed by 2,3-bisphosphoglycerate-dependent phosphoglycerate mutase: SSU05_1638.

Compounds on the reference map, across all species
CO2; Ammonia; Pyruvate; Glycine; Glyoxylate; L-Aspartate; L-Serine; L-Tryptophan; L-Cysteine; Tetrahydrofolate; 2-Oxobutanoate; Choline; 5,10-Methylenetetrahydrofolate; Hydroxypyruvate; L-Threonine; 3-Phospho-D-glycerate; Sarcosine; D-Glycerate; L-Homoserine; Creatine; 5-Aminolevulinate; L-Aspartate 4-semialdehyde; Methylglyoxal; Betaine aldehyde; Guanidinoacetate; 2-Phospho-D-glycerate; Betaine; D-Serine; 1,3-Diaminopropane; O-Phospho-L-serine; N,N-Dimethylglycine; O-Phospho-L-homoserine; [Protein]-S8-aminomethyldihydrolipoyllysine; Aminoacetone; Lipoylprotein; L-Cystathionine; Phosphatidylserine; Dihydrolipoylprotein; 4-Phospho-L-aspartate; (R)-1-Aminopropan-2-ol; 3-Phosphonooxypyruvate; L-2,4-Diaminobutanoate; L-2-Amino-3-oxobutanoic acid; L-Allothreonine; Ectoine; N(gamma)-Acetyldiaminobutyrate; 5-Hydroxyectoine; N(alpha)-Acetyl-L-2,4-diaminobutyrate

Modules complete in this genome
Serine biosynthesis, glycerate-3P => serine (M00020)
Threonine biosynthesis, aspartate => homoserine => threonine (M00018)

Related pathways
Glycolysis / Gluconeogenesis; Citrate cycle (TCA cycle); Purine metabolism; Alanine, aspartate and glutamate metabolism; Cysteine and methionine metabolism; Valine, leucine and isoleucine biosynthesis; Lysine biosynthesis; Arginine and proline metabolism; Cyanoamino acid metabolism; D-Amino acid metabolism; Glycerophospholipid metabolism; Sphingolipid metabolism; Pyruvate metabolism; Glyoxylate and dicarboxylate metabolism; Propanoate metabolism; Methane metabolism; Sulfur metabolism
